Riboflavin metabolism in Lentilactobacillus parabuchneri
Subsystem of Lactobacillus parabuchneri strain FAM23169 (Tjmoutinho/Lactobacillus), a genome-scale metabolic model of Lentilactobacillus parabuchneri. It holds 8 reactions and 6 genes.
The model file names no subsystems; reactions are grouped by the subsystem or pathway that their identifiers have in BiGG, VMH, KEGG or MetaCyc, so a group may be only a fragment of its pathway.

reaction | equation | compartment | EC | gene rule | PMID
D-ribulose 5-phosphate formate-lyase (L-3,4-dihydroxybutan-2-one 4-phosphate-forming) | D-Ribulose5-phosphate => Formate + H+ + 3-4-dihydroxy-2-butanone4-phosphate | cytosol | 4.1.99.12 | 152331_._28_._peg_._60 and 152331_._28_._peg_._60 | -
5-amino-6-(D-ribitylamino)uracil butanedionetransferase | 4--1-D-Ribitylamino-5-aminouracil + 3-4-dihydroxy-2-butanone4-phosphate <=> 2 H2O + Phosphate + H+ + 6-7-Dimethyl-8--1-D-ribityllumazine | cytosol | 2.5.1.78 | 152331_._28_._peg_._59 | -
6,7-Dimethyl-8-(1-D-ribityl)lumazine:6,7-dimethyl-8-(1-D-ribityl)lumazine 2,3-butanediyltransferase | H+ + 2 6-7-Dimethyl-8--1-D-ribityllumazine => Riboflavin + 4--1-D-Ribitylamino-5-aminouracil | cytosol | 2.5.1.9 | 152331_._28_._peg_._61 | -
ATP:riboflavin 5'-phosphotransferase | ATP + Riboflavin <=> ADP + FMN + H+ | cytosol | 2.7.1.26 | 152331_._28_._peg_._2417 and 152331_._28_._peg_._2417 | -
ATP:FMN adenylyltransferase | ATP + FMN => PPi + FAD | cytosol | 2.7.7.2 | 152331_._28_._peg_._2417 and 152331_._28_._peg_._2417 | -
GTP 7,8-8,9-dihydrolase (diphosphate-forming) | 3 H2O + GTP => PPi + Formate + 3 H+ + 2,5-Diamino-6-(5'-phosphoribosylamino)-4-pyrimidineone | cytosol | 3.5.4.25 | 152331_._28_._peg_._60 | -
2,5-Diamino-6-hydroxy-4-(5-phosphoribosylamino)-pyrimidine 2-aminohydrolase | H2O + H+ + 2,5-Diamino-6-(5'-phosphoribosylamino)-4-pyrimidineone => NH3 + 5-Amino-6--5-phosphoribosylaminouracil | cytosol | 3.5.4.26 | (152331_._28_._peg_._62 and 152331_._28_._peg_._62) or 152331_._28_._peg_._1436 | -
5-amino-6-(5-phosphoribitylamino)uracil:NADP+ 1'-oxidoreductase | NADP + 5-Amino-6--5-phosphoribitylaminouracil <=> NADPH + H+ + 5-Amino-6--5-phosphoribosylaminouracil | cytosol | 1.1.1.193 | 152331_._28_._peg_._62 or 152331_._28_._peg_._62 | -